modelSCE_Amylase (edkerk/pcSecYeastSpecies): Reactions with no subsystem (part 72 of 132)
Organism: Saccharomyces cerevisiae S288C
21266 reactions and 874 genes.

14119. r_4185_complex_formation
   3 YER010C_folding -> r_4185_complex  (cytoplasm)

14120. r_4191_2_fwd_complex_formation
   YHR044C_folding -> r_4191_2_fwd_complex  (cytoplasm)

14121. r_4191_2_rvs_complex_formation
   YHR044C_folding -> r_4191_2_rvs_complex  (cytoplasm)

14122. r_4192_fwd_complex_formation
   YHR109W_folding -> r_4192_fwd_complex  (cytoplasm)

14123. r_4192_rvs_complex_formation
   YHR109W_folding -> r_4192_rvs_complex  (cytoplasm)

14124. r_4198_fwd_complex_formation
   YIR036C_folding -> r_4198_fwd_complex  (cytoplasm)

14125. r_4198_rvs_complex_formation
   YIR036C_folding -> r_4198_rvs_complex  (cytoplasm)

14126. r_4200_1_fwd_complex_formation
   YMR251W_folding -> r_4200_1_fwd_complex  (cytoplasm)

14127. r_4200_1_rvs_complex_formation
   YMR251W_folding -> r_4200_1_rvs_complex  (cytoplasm)

14128. r_4200_2_fwd_complex_formation
   2 YKR076W_folding -> r_4200_2_fwd_complex  (cytoplasm)

14129. r_4200_2_rvs_complex_formation
   2 YKR076W_folding -> r_4200_2_rvs_complex  (cytoplasm)

14130. r_4202_fwd_complex_formation
   2 YKL069W_folding -> r_4202_fwd_complex  (cytoplasm)

14131. r_4202_rvs_complex_formation
   2 YKL069W_folding -> r_4202_rvs_complex  (cytoplasm)

14132. r_4205_complex_formation
   YKL215C_folding -> r_4205_complex  (cytoplasm)

14133. r_4206_fwd_complex_formation
   YKL218C_folding -> r_4206_fwd_complex  (cytoplasm)

14134. r_4206_rvs_complex_formation
   YKL218C_folding -> r_4206_rvs_complex  (cytoplasm)

14135. r_4208_fwd_complex_formation
   2 YKR076W_folding -> r_4208_fwd_complex  (cytoplasm)

14136. r_4208_rvs_complex_formation
   2 YKR076W_folding -> r_4208_rvs_complex  (cytoplasm)

14137. r_4210_1_fwd_complex_formation
   YFL061W_folding -> r_4210_1_fwd_complex  (cytoplasm)

14138. r_4210_1_rvs_complex_formation
   YFL061W_folding -> r_4210_1_rvs_complex  (cytoplasm)

14139. r_4210_2_fwd_complex_formation
   YNL335W_folding -> r_4210_2_fwd_complex  (cytoplasm)

14140. r_4210_2_rvs_complex_formation
   YNL335W_folding -> r_4210_2_rvs_complex  (cytoplasm)

14141. r_4211_1_fwd_complex_formation
   YFL060C_folding -> r_4211_1_fwd_complex  (cytoplasm)

14142. r_4211_1_rvs_complex_formation
   YFL060C_folding -> r_4211_1_rvs_complex  (cytoplasm)

14143. r_4211_2_fwd_complex_formation
   YNL334C_folding -> r_4211_2_fwd_complex  (cytoplasm)

14144. r_4211_2_rvs_complex_formation
   YNL334C_folding -> r_4211_2_rvs_complex  (cytoplasm)

14145. r_4212_1_fwd_complex_formation
   YFL059W_folding -> r_4212_1_fwd_complex  (cytoplasm)

14146. r_4212_1_rvs_complex_formation
   YFL059W_folding -> r_4212_1_rvs_complex  (cytoplasm)

14147. r_4212_2_fwd_complex_formation
   YNL333W_folding -> r_4212_2_fwd_complex  (cytoplasm)

14148. r_4212_2_rvs_complex_formation
   YNL333W_folding -> r_4212_2_rvs_complex  (cytoplasm)

14149. r_4214_fwd_complex_formation
   2 YFR044C_folding -> r_4214_fwd_complex  (cytoplasm)

14150. r_4214_rvs_complex_formation
   2 YFR044C_folding -> r_4214_rvs_complex  (cytoplasm)

14151. r_4215_fwd_complex_formation
   2 YFR044C_folding -> r_4215_fwd_complex  (cytoplasm)

14152. r_4215_rvs_complex_formation
   2 YFR044C_folding -> r_4215_rvs_complex  (cytoplasm)

14153. r_4218_fwd_complex_formation
   YDL219W_folding -> r_4218_fwd_complex  (cytoplasm)

14154. r_4218_rvs_complex_formation
   YDL219W_folding -> r_4218_rvs_complex  (cytoplasm)

14155. r_4219_fwd_complex_formation
   YDL219W_folding -> r_4219_fwd_complex  (cytoplasm)

14156. r_4219_rvs_complex_formation
   YDL219W_folding -> r_4219_rvs_complex  (cytoplasm)

14157. r_4221_fwd_complex_formation
   YDL246C_folding -> r_4221_fwd_complex  (cytoplasm)

14158. r_4221_rvs_complex_formation
   YDL246C_folding -> r_4221_rvs_complex  (cytoplasm)

14159. r_4225_1_fwd_complex_formation
   YDR051C_folding -> r_4225_1_fwd_complex  (cytoplasm)

14160. r_4225_1_rvs_complex_formation
   YDR051C_folding -> r_4225_1_rvs_complex  (cytoplasm)

14161. r_4226_fwd_complex_formation
   YDR111C_folding -> r_4226_fwd_complex  (cytoplasm)

14162. r_4226_rvs_complex_formation
   YDR111C_folding -> r_4226_rvs_complex  (cytoplasm)

14163. r_4227_fwd_complex_formation
   YDR242W_folding -> r_4227_fwd_complex  (cytoplasm)

14164. r_4227_rvs_complex_formation
   YDR242W_folding -> r_4227_rvs_complex  (cytoplasm)

14165. r_4228_fwd_complex_formation
   YDR242W_folding -> r_4228_fwd_complex  (cytoplasm)

14166. r_4228_rvs_complex_formation
   YDR242W_folding -> r_4228_rvs_complex  (cytoplasm)

14167. r_4229_fwd_complex_formation
   YDR242W_folding -> r_4229_fwd_complex  (cytoplasm)

14168. r_4229_rvs_complex_formation
   YDR242W_folding -> r_4229_rvs_complex  (cytoplasm)

14169. r_4230_fwd_complex_formation
   YDR242W_folding -> r_4230_fwd_complex  (cytoplasm)

14170. r_4230_rvs_complex_formation
   YDR242W_folding -> r_4230_rvs_complex  (cytoplasm)

14171. r_4231_fwd_complex_formation
   YDR242W_folding -> r_4231_fwd_complex  (cytoplasm)

14172. r_4231_rvs_complex_formation
   YDR242W_folding -> r_4231_rvs_complex  (cytoplasm)

14173. r_4232_complex_formation
   YDR248C_folding -> r_4232_complex  (cytoplasm)

14174. r_4233_fwd_complex_formation
   YDR410C_folding -> r_4233_fwd_complex  (cytoplasm)

14175. r_4233_rvs_complex_formation
   YDR410C_folding -> r_4233_rvs_complex  (cytoplasm)

14176. r_4235_complex_formation
   4 YDR516C_folding -> r_4235_complex  (cytoplasm)

14177. r_4236_1_fwd_complex_formation
   2 YDR533C_folding -> r_4236_1_fwd_complex  (cytoplasm)

14178. r_4236_1_rvs_complex_formation
   2 YDR533C_folding -> r_4236_1_rvs_complex  (cytoplasm)

14179. r_4236_2_fwd_complex_formation
   YMR322C_folding -> r_4236_2_fwd_complex  (cytoplasm)

14180. r_4236_2_rvs_complex_formation
   YMR322C_folding -> r_4236_2_rvs_complex  (cytoplasm)

14181. r_4236_3_fwd_complex_formation
   2 YOR391C_folding -> r_4236_3_fwd_complex  (cytoplasm)

14182. r_4236_3_rvs_complex_formation
   2 YOR391C_folding -> r_4236_3_rvs_complex  (cytoplasm)

14183. r_4236_4_fwd_complex_formation
   YPL280W_folding -> r_4236_4_fwd_complex  (cytoplasm)

14184. r_4236_4_rvs_complex_formation
   YPL280W_folding -> r_4236_4_rvs_complex  (cytoplasm)

14185. r_4239_fwd_complex_formation
   YGL017W_folding -> r_4239_fwd_complex  (cytoplasm)

14186. r_4239_rvs_complex_formation
   YGL017W_folding -> r_4239_rvs_complex  (cytoplasm)

14187. r_4247_complex_formation
   YGL169W_folding -> r_4247_complex  (cytoplasm)

14188. r_4248_fwd_complex_formation
   YGL196W_folding -> r_4248_fwd_complex  (cytoplasm)

14189. r_4248_rvs_complex_formation
   YGL196W_folding -> r_4248_rvs_complex  (cytoplasm)

14190. r_4254_complex_formation
   YGR234W_folding -> r_4254_complex  (cytoplasm)

14191. r_4255_complex_formation
   YGR234W_folding -> r_4255_complex  (cytoplasm)

14192. r_4260_fwd_complex_formation
   2 YJL126W_folding -> r_4260_fwd_complex  (cytoplasm)

14193. r_4260_rvs_complex_formation
   2 YJL126W_folding -> r_4260_rvs_complex  (cytoplasm)

14194. r_4261_fwd_complex_formation
   2 YJL126W_folding -> r_4261_fwd_complex  (cytoplasm)

14195. r_4261_rvs_complex_formation
   2 YJL126W_folding -> r_4261_rvs_complex  (cytoplasm)

14196. r_4265_complex_formation
   YJR069C_folding -> r_4265_complex  (cytoplasm)

14197. r_4266_complex_formation
   YJR069C_folding -> r_4266_complex  (cytoplasm)

14198. r_4267_complex_formation
   YJR069C_folding -> r_4267_complex  (cytoplasm)

14199. r_4268_complex_formation
   YJR069C_folding -> r_4268_complex  (cytoplasm)

14200. r_4269_fwd_complex_formation
   YJR069C_folding -> r_4269_fwd_complex  (cytoplasm)

14201. r_4269_rvs_complex_formation
   YJR069C_folding -> r_4269_rvs_complex  (cytoplasm)

14202. r_4273_fwd_complex_formation
   YJR149W_folding -> r_4273_fwd_complex  (cytoplasm)

14203. r_4273_rvs_complex_formation
   YJR149W_folding -> r_4273_rvs_complex  (cytoplasm)

14204. r_4274_1_fwd_complex_formation
   YLL058W_folding -> r_4274_1_fwd_complex  (cytoplasm)

14205. r_4274_1_rvs_complex_formation
   YLL058W_folding -> r_4274_1_rvs_complex  (cytoplasm)

14206. r_4277_1_fwd_complex_formation
   YLR099C_folding -> r_4277_1_fwd_complex  (cytoplasm)

14207. r_4277_1_rvs_complex_formation
   YLR099C_folding -> r_4277_1_rvs_complex  (cytoplasm)

14208. r_4278_complex_formation
   YLR143W_folding -> r_4278_complex  (cytoplasm)

14209. r_4282_complex_formation
   YLR345W_folding -> r_4282_complex  (cytoplasm)

14210. r_4283_complex_formation
   YLR446W_folding -> r_4283_complex  (cytoplasm)

14211. r_4284_complex_formation
   YLR446W_folding -> r_4284_complex  (cytoplasm)

14212. r_4285_complex_formation
   YLR446W_folding -> r_4285_complex  (cytoplasm)

14213. r_4286_complex_formation
   YLR446W_folding -> r_4286_complex  (cytoplasm)

14214. r_4287_complex_formation
   YLR446W_folding -> r_4287_complex  (cytoplasm)

14215. r_4309_complex_formation
   YMR210W_folding -> r_4309_complex  (cytoplasm)

14216. r_4312_fwd_complex_formation
   2 YNL092W_folding -> r_4312_fwd_complex  (cytoplasm)

14217. r_4312_rvs_complex_formation
   2 YNL092W_folding -> r_4312_rvs_complex  (cytoplasm)

14218. r_4315_fwd_complex_formation
   YNL274C_folding -> r_4315_fwd_complex  (cytoplasm)

14219. r_4315_rvs_complex_formation
   YNL274C_folding -> r_4315_rvs_complex  (cytoplasm)

14220. r_4317_fwd_complex_formation
   YOL157C_folding -> r_4317_fwd_complex  (cytoplasm)

14221. r_4317_rvs_complex_formation
   YOL157C_folding -> r_4317_rvs_complex  (cytoplasm)

14222. r_4318_fwd_complex_formation
   YOL157C_folding -> r_4318_fwd_complex  (cytoplasm)

14223. r_4318_rvs_complex_formation
   YOL157C_folding -> r_4318_rvs_complex  (cytoplasm)

14224. r_4319_fwd_complex_formation
   YOL157C_folding -> r_4319_fwd_complex  (cytoplasm)

14225. r_4319_rvs_complex_formation
   YOL157C_folding -> r_4319_rvs_complex  (cytoplasm)

14226. r_4326_1_fwd_complex_formation
   YOR251C_folding -> r_4326_1_fwd_complex  (cytoplasm)

14227. r_4326_1_rvs_complex_formation
   YOR251C_folding -> r_4326_1_rvs_complex  (cytoplasm)

14228. r_4330_fwd_complex_formation
   YPR127W_folding -> r_4330_fwd_complex  (cytoplasm)

14229. r_4330_rvs_complex_formation
   YPR127W_folding -> r_4330_rvs_complex  (cytoplasm)

14230. r_4333_1_fwd_complex_formation
   YHR201C_folding -> r_4333_1_fwd_complex  (cytoplasm)

14231. r_4333_1_rvs_complex_formation
   YHR201C_folding -> r_4333_1_rvs_complex  (cytoplasm)

14232. r_4336_fwd_complex_formation
   2 YLR351C_folding -> r_4336_fwd_complex  (cytoplasm)

14233. r_4336_rvs_complex_formation
   2 YLR351C_folding -> r_4336_rvs_complex  (cytoplasm)

14234. r_4338_fwd_complex_formation
   YOL157C_folding -> r_4338_fwd_complex  (cytoplasm)

14235. r_4338_rvs_complex_formation
   YOL157C_folding -> r_4338_rvs_complex  (cytoplasm)

14236. r_4340_fwd_complex_formation
   YEL066W_folding -> r_4340_fwd_complex  (cytoplasm)

14237. r_4340_rvs_complex_formation
   YEL066W_folding -> r_4340_rvs_complex  (cytoplasm)

14238. r_4403_1_complex_formation
   YHR201C_folding -> r_4403_1_complex  (cytoplasm)

14239. r_4435_1_complex_formation
   YIL053W_folding -> r_4435_1_complex  (cytoplasm)

14240. r_4435_2_complex_formation
   YER062C_folding -> r_4435_2_complex  (cytoplasm)

14241. r_4484_1_fwd_complex_formation
   YJR130C_folding -> r_4484_1_fwd_complex  (cytoplasm)

14242. r_4484_1_rvs_complex_formation
   YJR130C_folding -> r_4484_1_rvs_complex  (cytoplasm)

14243. r_4484_2_fwd_complex_formation
   YLL058W_folding -> r_4484_2_fwd_complex  (cytoplasm)

14244. r_4484_2_rvs_complex_formation
   YLL058W_folding -> r_4484_2_rvs_complex  (cytoplasm)

14245. YBR110W signal peptide recognition (YBR110W_co_translation_TC_sec_SRPC_complex)
   YBR110W_peptide -> YBR110W_translocate_1  (cytoplasm)

14246. YBR110W signal peptide recognition (YBR110W_co_translation_TC_sec_SRC_complex)
   YBR110W_translocate_1 -> YBR110W_translocate_2  (cytoplasm)

14247. Biding of YBR110W-SRPC-SRC to the translocator SEC61C SRCPC and SRC dissociation (YBR110W_co_translation_TC_sec_SEC61C_complex)
   2 H2O + 2 GTP + YBR110W_translocate_2 -> H+ + 2 phosphate + 2 GDP + YBR110W_translocate_3  (cytoplasm)

14248. Biding of YBR110W-SRPC-SRC to the translocator SEC61C alternative SRCPC and SRC dissociation (YBR110W_co_translation_TC_sec_SSH1C_complex)
   2 H2O + 2 GTP + YBR110W_translocate_2 -> H+ + 2 phosphate + 2 GDP + YBR110W_translocate_3  (cytoplasm)

14249. YBR115C folding into c (YBR115C_folding_c)
   YBR115C_peptide -> YBR115C_folding  (cytoplasm)

14250. YBR115C Misfolding (YBR115C_misfold_c)
   YBR115C_folding -> YBR115C_misfolding  (cytoplasm)

14251. YBR115C Misfolding (YBR115C_degradation_misfolding_c)
   YBR115C_misfolding -> YBR115C_subunit  (cytoplasm)

14252. r_YBR115C_subunit_degradation
   1809 H2O + 1809 ATP + YBR115C_subunit -> 1809 H+ + 1809 phosphate + 75 L-glutamate + 22 L-methionine + 91 L-alanine + 42 L-glutamine + 1809 ADP + 97 L-aspartate + 90 L-glycine + 61 L-arginine + 80 L-asparagine + 95 L-serine + 14 L-cysteine + 26 L-histidine + 81 L-isoleucine + 74 L-proline + 86 L-threonine + 18 L-tryptophan + 51 L-tyrosine + 142 L-leucine + 86 L-lysine + 61 L-phenylalanine + 101 L-valine  (cytoplasm)

14253. YBR121C folding into c (YBR121C_folding_c)
   YBR121C_peptide -> YBR121C_folding  (cytoplasm)

14254. YBR121C Misfolding (YBR121C_misfold_c)
   YBR121C_folding -> YBR121C_misfolding  (cytoplasm)

14255. YBR121C Misfolding (YBR121C_degradation_misfolding_c)
   YBR121C_misfolding -> YBR121C_subunit  (cytoplasm)

14256. r_YBR121C_subunit_degradation
   867 H2O + 867 ATP + YBR121C_subunit -> 867 H+ + 867 phosphate + 61 L-glutamate + 13 L-methionine + 49 L-alanine + 16 L-glutamine + 867 ADP + 49 L-aspartate + 41 L-glycine + 36 L-arginine + 23 L-asparagine + 39 L-serine + 6 L-cysteine + 13 L-histidine + 37 L-isoleucine + 30 L-proline + 30 L-threonine + 7 L-tryptophan + 18 L-tyrosine + 56 L-leucine + 60 L-lysine + 33 L-phenylalanine + 51 L-valine  (cytoplasm)

14257. YBR126C folding into c (YBR126C_folding_c)
   YBR126C_peptide -> YBR126C_folding  (cytoplasm)

14258. YBR126C Misfolding (YBR126C_misfold_c)
   YBR126C_folding -> YBR126C_misfolding  (cytoplasm)

14259. YBR126C Misfolding (YBR126C_degradation_misfolding_c)
   YBR126C_misfolding -> YBR126C_subunit  (cytoplasm)

14260. r_YBR126C_subunit_degradation
   643 H2O + 643 ATP + YBR126C_subunit -> 643 H+ + 643 phosphate + 35 L-glutamate + 9 L-methionine + 23 L-alanine + 18 L-glutamine + 643 ADP + 24 L-aspartate + 31 L-glycine + 15 L-arginine + 30 L-asparagine + 39 L-serine + 4 L-cysteine + 15 L-histidine + 30 L-isoleucine + 19 L-proline + 26 L-threonine + 10 L-tryptophan + 21 L-tyrosine + 46 L-leucine + 32 L-lysine + 24 L-phenylalanine + 45 L-valine  (cytoplasm)

14261. YBR127C_Post_translation_PSTA_sec_RAC_complex
   YBR127C_peptide -> YBR127C_translocate_1  (cytoplasm)

14262. YBR127C_Post_translation_PSTA_sec_Ssa1_Ydj1_Snl1_complex
   H2O + ATP + YBR127C_translocate_1 -> H+ + phosphate + ADP + YBR127C_translocate_2  (cytoplasm)

14263. YBR127C_Post_translation_PSTA_sec_SEC61SEC63C_complex
   YBR127C_translocate_2 -> YBR127C_translocate_3  (cytoplasm)

14264. YBR132C_Post_translation_PSTA_sec_RAC_complex
   YBR132C_peptide -> YBR132C_translocate_1  (cytoplasm)

14265. YBR132C_Post_translation_PSTA_sec_Ssa1_Ydj1_Snl1_complex
   H2O + ATP + YBR132C_translocate_1 -> H+ + phosphate + ADP + YBR132C_translocate_2  (cytoplasm)

14266. YBR132C_Post_translation_PSTA_sec_SEC61SEC63C_complex
   YBR132C_translocate_2 -> YBR132C_translocate_3  (cytoplasm)

14267. YBR149W folding into c (YBR149W_folding_c)
   YBR149W_peptide -> YBR149W_folding  (cytoplasm)

14268. YBR149W Misfolding (YBR149W_misfold_c)
   YBR149W_folding -> YBR149W_misfolding  (cytoplasm)

14269. YBR149W Misfolding (YBR149W_degradation_misfolding_c)
   YBR149W_misfolding -> YBR149W_subunit  (cytoplasm)

14270. r_YBR149W_subunit_degradation
   447 H2O + 447 ATP + YBR149W_subunit -> 447 H+ + 447 phosphate + 29 L-glutamate + 6 L-methionine + 21 L-alanine + 7 L-glutamine + 447 ADP + 19 L-aspartate + 19 L-glycine + 13 L-arginine + 17 L-asparagine + 20 L-serine + 3 L-cysteine + 10 L-histidine + 24 L-isoleucine + 21 L-proline + 19 L-threonine + 4 L-tryptophan + 14 L-tyrosine + 40 L-leucine + 26 L-lysine + 12 L-phenylalanine + 21 L-valine  (cytoplasm)

14271. YBR153W folding into c (YBR153W_folding_c)
   YBR153W_peptide -> YBR153W_folding  (cytoplasm)

14272. YBR153W Misfolding (YBR153W_misfold_c)
   YBR153W_folding -> YBR153W_misfolding  (cytoplasm)

14273. YBR153W Misfolding (YBR153W_degradation_misfolding_c)
   YBR153W_misfolding -> YBR153W_subunit  (cytoplasm)

14274. r_YBR153W_subunit_degradation
   317 H2O + 317 ATP + YBR153W_subunit -> 317 H+ + 317 phosphate + 11 L-glutamate + 6 L-methionine + 10 L-alanine + 10 L-glutamine + 317 ADP + 15 L-aspartate + 16 L-glycine + 10 L-arginine + 12 L-asparagine + 16 L-serine + 4 L-cysteine + 6 L-histidine + 20 L-isoleucine + 17 L-proline + 20 L-threonine + 5 L-tryptophan + 4 L-tyrosine + 23 L-leucine + 14 L-lysine + 7 L-phenylalanine + 19 L-valine  (cytoplasm)

14275. YBR159W signal peptide recognition (YBR159W_co_translation_TC_sec_SRPC_complex)
   YBR159W_peptide -> YBR159W_translocate_1  (cytoplasm)

14276. YBR159W signal peptide recognition (YBR159W_co_translation_TC_sec_SRC_complex)
   YBR159W_translocate_1 -> YBR159W_translocate_2  (cytoplasm)

14277. Biding of YBR159W-SRPC-SRC to the translocator SEC61C SRCPC and SRC dissociation (YBR159W_co_translation_TC_sec_SEC61C_complex)
   2 H2O + 2 GTP + YBR159W_translocate_2 -> H+ + 2 phosphate + 2 GDP + YBR159W_translocate_3  (cytoplasm)

14278. Biding of YBR159W-SRPC-SRC to the translocator SEC61C alternative SRCPC and SRC dissociation (YBR159W_co_translation_TC_sec_SSH1C_complex)
   2 H2O + 2 GTP + YBR159W_translocate_2 -> H+ + 2 phosphate + 2 GDP + YBR159W_translocate_3  (cytoplasm)

14279. YBR161W signal peptide recognition (YBR161W_co_translation_TC_sec_SRPC_complex)
   YBR161W_peptide -> YBR161W_translocate_1  (cytoplasm)

14280. YBR161W signal peptide recognition (YBR161W_co_translation_TC_sec_SRC_complex)
   YBR161W_translocate_1 -> YBR161W_translocate_2  (cytoplasm)

14281. Biding of YBR161W-SRPC-SRC to the translocator SEC61C SRCPC and SRC dissociation (YBR161W_co_translation_TC_sec_SEC61C_complex)
   2 H2O + 2 GTP + YBR161W_translocate_2 -> H+ + 2 phosphate + 2 GDP + YBR161W_translocate_3  (cytoplasm)

14282. Biding of YBR161W-SRPC-SRC to the translocator SEC61C alternative SRCPC and SRC dissociation (YBR161W_co_translation_TC_sec_SSH1C_complex)
   2 H2O + 2 GTP + YBR161W_translocate_2 -> H+ + 2 phosphate + 2 GDP + YBR161W_translocate_3  (cytoplasm)

14283. YBR166C folding into c (YBR166C_folding_c)
   YBR166C_peptide -> YBR166C_folding  (cytoplasm)

14284. YBR166C Misfolding (YBR166C_misfold_c)
   YBR166C_folding -> YBR166C_misfolding  (cytoplasm)

14285. YBR166C Misfolding (YBR166C_degradation_misfolding_c)
   YBR166C_misfolding -> YBR166C_subunit  (cytoplasm)

14286. r_YBR166C_subunit_degradation
   587 H2O + 587 ATP + YBR166C_subunit -> 587 H+ + 587 phosphate + 29 L-glutamate + 9 L-methionine + 29 L-alanine + 17 L-glutamine + 587 ADP + 23 L-aspartate + 25 L-glycine + 9 L-arginine + 20 L-asparagine + 42 L-serine + 7 L-cysteine + 13 L-histidine + 37 L-isoleucine + 15 L-proline + 22 L-threonine + 8 L-tryptophan + 20 L-tyrosine + 43 L-leucine + 37 L-lysine + 20 L-phenylalanine + 28 L-valine  (cytoplasm)

14287. YBR183W_Post_translation_PSTA_sec_RAC_complex
   YBR183W_peptide -> YBR183W_translocate_1  (cytoplasm)

14288. YBR183W_Post_translation_PSTA_sec_Ssa1_Ydj1_Snl1_complex
   H2O + ATP + YBR183W_translocate_1 -> H+ + phosphate + ADP + YBR183W_translocate_2  (cytoplasm)

14289. YBR183W_Post_translation_PSTA_sec_SEC61SEC63C_complex
   YBR183W_translocate_2 -> YBR183W_translocate_3  (cytoplasm)

14290. YBR196C folding into c (YBR196C_folding_c)
   YBR196C_peptide -> YBR196C_folding  (cytoplasm)

14291. YBR196C Misfolding (YBR196C_misfold_c)
   YBR196C_folding -> YBR196C_misfolding  (cytoplasm)

14292. YBR196C Misfolding (YBR196C_degradation_misfolding_c)
   YBR196C_misfolding -> YBR196C_subunit  (cytoplasm)

14293. r_YBR196C_subunit_degradation
   720 H2O + 720 ATP + YBR196C_subunit -> 720 H+ + 720 phosphate + 35 L-glutamate + 11 L-methionine + 48 L-alanine + 20 L-glutamine + 720 ADP + 25 L-aspartate + 41 L-glycine + 10 L-arginine + 37 L-asparagine + 38 L-serine + 18 L-histidine + 30 L-isoleucine + 16 L-proline + 42 L-threonine + 9 L-tryptophan + 16 L-tyrosine + 47 L-leucine + 40 L-lysine + 34 L-phenylalanine + 38 L-valine  (cytoplasm)

14294. YBR199W signal peptide recognition (YBR199W_co_translation_TC_sec_SRPC_complex)
   YBR199W_peptide -> YBR199W_translocate_1  (cytoplasm)

14295. YBR199W signal peptide recognition (YBR199W_co_translation_TC_sec_SRC_complex)
   YBR199W_translocate_1 -> YBR199W_translocate_2  (cytoplasm)

14296. Biding of YBR199W-SRPC-SRC to the translocator SEC61C SRCPC and SRC dissociation (YBR199W_co_translation_TC_sec_SEC61C_complex)
   2 H2O + 2 GTP + YBR199W_translocate_2 -> H+ + 2 phosphate + 2 GDP + YBR199W_translocate_3  (cytoplasm)

14297. Biding of YBR199W-SRPC-SRC to the translocator SEC61C alternative SRCPC and SRC dissociation (YBR199W_co_translation_TC_sec_SSH1C_complex)
   2 H2O + 2 GTP + YBR199W_translocate_2 -> H+ + 2 phosphate + 2 GDP + YBR199W_translocate_3  (cytoplasm)

14298. YBR205W folding into c (YBR205W_folding_c)
   YBR205W_peptide -> YBR205W_folding  (cytoplasm)

14299. YBR205W Misfolding (YBR205W_misfold_c)
   YBR205W_folding -> YBR205W_misfolding  (cytoplasm)

14300. YBR205W Misfolding (YBR205W_degradation_misfolding_c)
   YBR205W_misfolding -> YBR205W_subunit  (cytoplasm)

14301. r_YBR205W_subunit_degradation
   525 H2O + 525 ATP + YBR205W_subunit -> 525 H+ + 525 phosphate + 18 L-glutamate + 10 L-methionine + 12 L-alanine + 8 L-glutamine + 525 ADP + 30 L-aspartate + 22 L-glycine + 20 L-arginine + 15 L-asparagine + 35 L-serine + 7 L-cysteine + 14 L-histidine + 27 L-isoleucine + 20 L-proline + 18 L-threonine + 11 L-tryptophan + 19 L-tyrosine + 29 L-leucine + 36 L-lysine + 34 L-phenylalanine + 20 L-valine  (cytoplasm)

14302. YBR208C folding into c (YBR208C_folding_c)
   YBR208C_peptide -> YBR208C_folding  (cytoplasm)

14303. YBR208C Misfolding (YBR208C_misfold_c)
   YBR208C_folding -> YBR208C_misfolding  (cytoplasm)

14304. YBR208C Misfolding (YBR208C_degradation_misfolding_c)
   YBR208C_misfolding -> YBR208C_subunit  (cytoplasm)

14305. r_YBR208C_subunit_degradation
   2385 H2O + 2385 ATP + YBR208C_subunit -> 2385 H+ + 2385 phosphate + 127 L-glutamate + 27 L-methionine + 127 L-alanine + 60 L-glutamine + 2385 ADP + 97 L-aspartate + 144 L-glycine + 74 L-arginine + 82 L-asparagine + 144 L-serine + 31 L-cysteine + 23 L-histidine + 127 L-isoleucine + 102 L-proline + 95 L-threonine + 22 L-tryptophan + 65 L-tyrosine + 156 L-leucine + 117 L-lysine + 72 L-phenylalanine + 144 L-valine  (cytoplasm)

14306. YBR213W folding into c (YBR213W_folding_c)
   YBR213W_peptide -> YBR213W_folding  (cytoplasm)

14307. YBR213W Misfolding (YBR213W_misfold_c)
   YBR213W_folding -> YBR213W_misfolding  (cytoplasm)

14308. YBR213W Misfolding (YBR213W_degradation_misfolding_c)
   YBR213W_misfolding -> YBR213W_subunit  (cytoplasm)

14309. r_YBR213W_subunit_degradation
   356 H2O + 356 ATP + YBR213W_subunit -> 356 H+ + 356 phosphate + 17 L-glutamate + 6 L-methionine + 11 L-alanine + 12 L-glutamine + 356 ADP + 26 L-aspartate + 15 L-glycine + 19 L-arginine + 11 L-asparagine + 11 L-serine + 8 L-cysteine + 6 L-histidine + 20 L-isoleucine + 13 L-proline + 8 L-threonine + 3 L-tryptophan + 10 L-tyrosine + 35 L-leucine + 20 L-lysine + 13 L-phenylalanine + 11 L-valine  (cytoplasm)

14310. YBR218C folding into c (YBR218C_folding_c)
   YBR218C_peptide -> YBR218C_folding  (cytoplasm)

14311. YBR218C Misfolding (YBR218C_misfold_c)
   YBR218C_folding -> YBR218C_misfolding  (cytoplasm)

14312. YBR218C Misfolding (YBR218C_degradation_misfolding_c)
   YBR218C_misfolding -> YBR218C_subunit  (cytoplasm)

14313. r_YBR218C_subunit_degradation
   1534 H2O + 1534 ATP + YBR218C_subunit -> 1534 H+ + 1534 phosphate + 75 L-glutamate + 26 L-methionine + 102 L-alanine + 48 L-glutamine + 1534 ADP + 75 L-aspartate + 90 L-glycine + 65 L-arginine + 46 L-asparagine + 65 L-serine + 12 L-cysteine + 30 L-histidine + 73 L-isoleucine + 55 L-proline + 62 L-threonine + 8 L-tryptophan + 32 L-tyrosine + 109 L-leucine + 69 L-lysine + 43 L-phenylalanine + 96 L-valine  (cytoplasm)

14314. YBR222C folding into c (YBR222C_folding_c)
   YBR222C_peptide -> YBR222C_folding  (cytoplasm)

14315. YBR222C Misfolding (YBR222C_misfold_c)
   YBR222C_folding -> YBR222C_misfolding  (cytoplasm)

14316. YBR222C Misfolding (YBR222C_degradation_misfolding_c)
   YBR222C_misfolding -> YBR222C_subunit  (cytoplasm)

14317. r_YBR222C_subunit_degradation
   705 H2O + 705 ATP + YBR222C_subunit -> 705 H+ + 705 phosphate + 25 L-glutamate + 15 L-methionine + 35 L-alanine + 13 L-glutamine + 705 ADP + 24 L-aspartate + 32 L-glycine + 22 L-arginine + 35 L-asparagine + 36 L-serine + 5 L-cysteine + 12 L-histidine + 29 L-isoleucine + 35 L-proline + 41 L-threonine + 2 L-tryptophan + 18 L-tyrosine + 43 L-leucine + 40 L-lysine + 35 L-phenylalanine + 47 L-valine  (cytoplasm)

14318. YBR229C signal peptide recognition (YBR229C_co_translation_TC_sec_SRPC_complex)
   YBR229C_peptide -> YBR229C_translocate_1  (cytoplasm)

14319. YBR229C signal peptide recognition (YBR229C_co_translation_TC_sec_SRC_complex)
   YBR229C_translocate_1 -> YBR229C_translocate_2  (cytoplasm)

14320. Biding of YBR229C-SRPC-SRC to the translocator SEC61C SRCPC and SRC dissociation (YBR229C_co_translation_TC_sec_SEC61C_complex)
   2 H2O + 2 GTP + YBR229C_translocate_2 -> H+ + 2 phosphate + 2 GDP + YBR229C_translocate_3  (cytoplasm)

14321. Biding of YBR229C-SRPC-SRC to the translocator SEC61C alternative SRCPC and SRC dissociation (YBR229C_co_translation_TC_sec_SSH1C_complex)
   2 H2O + 2 GTP + YBR229C_translocate_2 -> H+ + 2 phosphate + 2 GDP + YBR229C_translocate_3  (cytoplasm)

14322. YBR235W_Post_translation_PSTA_sec_RAC_complex
   YBR235W_peptide -> YBR235W_translocate_1  (cytoplasm)

14323. YBR235W_Post_translation_PSTA_sec_Ssa1_Ydj1_Snl1_complex
   H2O + ATP + YBR235W_translocate_1 -> H+ + phosphate + ADP + YBR235W_translocate_2  (cytoplasm)

14324. YBR235W_Post_translation_PSTA_sec_SEC61SEC63C_complex
   YBR235W_translocate_2 -> YBR235W_translocate_3  (cytoplasm)

14325. YBR241C signal peptide recognition (YBR241C_co_translation_TC_sec_SRPC_complex)
   YBR241C_peptide -> YBR241C_translocate_1  (cytoplasm)

14326. YBR241C signal peptide recognition (YBR241C_co_translation_TC_sec_SRC_complex)
   YBR241C_translocate_1 -> YBR241C_translocate_2  (cytoplasm)

14327. Biding of YBR241C-SRPC-SRC to the translocator SEC61C SRCPC and SRC dissociation (YBR241C_co_translation_TC_sec_SEC61C_complex)
   2 H2O + 2 GTP + YBR241C_translocate_2 -> H+ + 2 phosphate + 2 GDP + YBR241C_translocate_3  (cytoplasm)

14328. Biding of YBR241C-SRPC-SRC to the translocator SEC61C alternative SRCPC and SRC dissociation (YBR241C_co_translation_TC_sec_SSH1C_complex)
   2 H2O + 2 GTP + YBR241C_translocate_2 -> H+ + 2 phosphate + 2 GDP + YBR241C_translocate_3  (cytoplasm)

14329. YBR243C signal peptide recognition (YBR243C_co_translation_TC_sec_SRPC_complex)
   YBR243C_peptide -> YBR243C_translocate_1  (cytoplasm)

14330. YBR243C signal peptide recognition (YBR243C_co_translation_TC_sec_SRC_complex)
   YBR243C_translocate_1 -> YBR243C_translocate_2  (cytoplasm)

14331. Biding of YBR243C-SRPC-SRC to the translocator SEC61C SRCPC and SRC dissociation (YBR243C_co_translation_TC_sec_SEC61C_complex)
   2 H2O + 2 GTP + YBR243C_translocate_2 -> H+ + 2 phosphate + 2 GDP + YBR243C_translocate_3  (cytoplasm)

14332. Biding of YBR243C-SRPC-SRC to the translocator SEC61C alternative SRCPC and SRC dissociation (YBR243C_co_translation_TC_sec_SSH1C_complex)
   2 H2O + 2 GTP + YBR243C_translocate_2 -> H+ + 2 phosphate + 2 GDP + YBR243C_translocate_3  (cytoplasm)

14333. YBR248C folding into c (YBR248C_folding_c)
   YBR248C_peptide -> YBR248C_folding  (cytoplasm)

14334. YBR248C Misfolding (YBR248C_misfold_c)
   YBR248C_folding -> YBR248C_misfolding  (cytoplasm)

14335. YBR248C Misfolding (YBR248C_degradation_misfolding_c)
   YBR248C_misfolding -> YBR248C_subunit  (cytoplasm)

14336. r_YBR248C_subunit_degradation
   717 H2O + 717 ATP + YBR248C_subunit -> 717 H+ + 717 phosphate + 43 L-glutamate + 7 L-methionine + 37 L-alanine + 16 L-glutamine + 717 ADP + 34 L-aspartate + 50 L-glycine + 20 L-arginine + 30 L-asparagine + 34 L-serine + 9 L-cysteine + 9 L-histidine + 33 L-isoleucine + 25 L-proline + 22 L-threonine + 4 L-tryptophan + 25 L-tyrosine + 44 L-leucine + 43 L-lysine + 24 L-phenylalanine + 44 L-valine  (cytoplasm)

14337. YBR256C folding into c (YBR256C_folding_c)
   YBR256C_peptide -> YBR256C_folding  (cytoplasm)

14338. YBR256C Misfolding (YBR256C_misfold_c)
   YBR256C_folding -> YBR256C_misfolding  (cytoplasm)

14339. YBR256C Misfolding (YBR256C_degradation_misfolding_c)
   YBR256C_misfolding -> YBR256C_subunit  (cytoplasm)

14340. r_YBR256C_subunit_degradation
   309 H2O + 309 ATP + YBR256C_subunit -> 309 H+ + 309 phosphate + 15 L-glutamate + 6 L-methionine + 6 L-alanine + 11 L-glutamine + 309 ADP + 14 L-aspartate + 22 L-glycine + 7 L-arginine + 17 L-asparagine + 18 L-serine + 4 L-cysteine + 4 L-histidine + 28 L-isoleucine + 5 L-proline + 16 L-threonine + L-tryptophan + 6 L-tyrosine + 14 L-leucine + 14 L-lysine + 9 L-phenylalanine + 22 L-valine  (cytoplasm)

14341. YBR265W_Post_translation_PSTA_sec_RAC_complex
   YBR265W_peptide -> YBR265W_translocate_1  (cytoplasm)

14342. YBR265W_Post_translation_PSTA_sec_Ssa1_Ydj1_Snl1_complex
   H2O + ATP + YBR265W_translocate_1 -> H+ + phosphate + ADP + YBR265W_translocate_2  (cytoplasm)

14343. YBR265W_Post_translation_PSTA_sec_SEC61SEC63C_complex
   YBR265W_translocate_2 -> YBR265W_translocate_3  (cytoplasm)

14344. YBR281C folding into c (YBR281C_folding_c)
   YBR281C_peptide -> YBR281C_folding  (cytoplasm)

14345. YBR281C Misfolding (YBR281C_misfold_c)
   YBR281C_folding -> YBR281C_misfolding  (cytoplasm)

14346. YBR281C Misfolding (YBR281C_degradation_misfolding_c)
   YBR281C_misfolding -> YBR281C_subunit  (cytoplasm)

14347. r_YBR281C_subunit_degradation
   1141 H2O + 1141 ATP + YBR281C_subunit -> 1141 H+ + 1141 phosphate + 54 L-glutamate + 9 L-methionine + 36 L-alanine + 41 L-glutamine + 1141 ADP + 47 L-aspartate + 57 L-glycine + 25 L-arginine + 57 L-asparagine + 93 L-serine + 11 L-cysteine + 20 L-histidine + 73 L-isoleucine + 29 L-proline + 53 L-threonine + 16 L-tryptophan + 27 L-tyrosine + 92 L-leucine + 51 L-lysine + 35 L-phenylalanine + 53 L-valine  (cytoplasm)

14348. YBR293W signal peptide recognition (YBR293W_co_translation_TC_sec_SRPC_complex)
   YBR293W_peptide -> YBR293W_translocate_1  (cytoplasm)

14349. YBR293W signal peptide recognition (YBR293W_co_translation_TC_sec_SRC_complex)
   YBR293W_translocate_1 -> YBR293W_translocate_2  (cytoplasm)

14350. Biding of YBR293W-SRPC-SRC to the translocator SEC61C SRCPC and SRC dissociation (YBR293W_co_translation_TC_sec_SEC61C_complex)
   2 H2O + 2 GTP + YBR293W_translocate_2 -> H+ + 2 phosphate + 2 GDP + YBR293W_translocate_3  (cytoplasm)

14351. Biding of YBR293W-SRPC-SRC to the translocator SEC61C alternative SRCPC and SRC dissociation (YBR293W_co_translation_TC_sec_SSH1C_complex)
   2 H2O + 2 GTP + YBR293W_translocate_2 -> H+ + 2 phosphate + 2 GDP + YBR293W_translocate_3  (cytoplasm)

14352. YBR294W_Post_translation_PSTA_sec_RAC_complex
   YBR294W_peptide -> YBR294W_translocate_1  (cytoplasm)

14353. YBR294W_Post_translation_PSTA_sec_Ssa1_Ydj1_Snl1_complex
   H2O + ATP + YBR294W_translocate_1 -> H+ + phosphate + ADP + YBR294W_translocate_2  (cytoplasm)

14354. YBR294W_Post_translation_PSTA_sec_SEC61SEC63C_complex
   YBR294W_translocate_2 -> YBR294W_translocate_3  (cytoplasm)

14355. YBR295W_Post_translation_PSTA_sec_RAC_complex
   YBR295W_peptide -> YBR295W_translocate_1  (cytoplasm)

14356. YBR295W_Post_translation_PSTA_sec_Ssa1_Ydj1_Snl1_complex
   H2O + ATP + YBR295W_translocate_1 -> H+ + phosphate + ADP + YBR295W_translocate_2  (cytoplasm)

14357. YBR295W_Post_translation_PSTA_sec_SEC61SEC63C_complex
   YBR295W_translocate_2 -> YBR295W_translocate_3  (cytoplasm)

14358. YBR296C signal peptide recognition (YBR296C_co_translation_TC_sec_SRPC_complex)
   YBR296C_peptide -> YBR296C_translocate_1  (cytoplasm)

14359. YBR296C signal peptide recognition (YBR296C_co_translation_TC_sec_SRC_complex)
   YBR296C_translocate_1 -> YBR296C_translocate_2  (cytoplasm)

14360. Biding of YBR296C-SRPC-SRC to the translocator SEC61C SRCPC and SRC dissociation (YBR296C_co_translation_TC_sec_SEC61C_complex)
   2 H2O + 2 GTP + YBR296C_translocate_2 -> H+ + 2 phosphate + 2 GDP + YBR296C_translocate_3  (cytoplasm)

14361. Biding of YBR296C-SRPC-SRC to the translocator SEC61C alternative SRCPC and SRC dissociation (YBR296C_co_translation_TC_sec_SSH1C_complex)
   2 H2O + 2 GTP + YBR296C_translocate_2 -> H+ + 2 phosphate + 2 GDP + YBR296C_translocate_3  (cytoplasm)

14362. YBR298C_Post_translation_PSTA_sec_RAC_complex
   YBR298C_peptide -> YBR298C_translocate_1  (cytoplasm)

14363. YBR298C_Post_translation_PSTA_sec_Ssa1_Ydj1_Snl1_complex
   H2O + ATP + YBR298C_translocate_1 -> H+ + phosphate + ADP + YBR298C_translocate_2  (cytoplasm)

14364. YBR298C_Post_translation_PSTA_sec_SEC61SEC63C_complex
   YBR298C_translocate_2 -> YBR298C_translocate_3  (cytoplasm)

14365. YBR299W_Post_translation_PSTA_sec_RAC_complex
   YBR299W_peptide -> YBR299W_translocate_1  (cytoplasm)

14366. YBR299W_Post_translation_PSTA_sec_Ssa1_Ydj1_Snl1_complex
   H2O + ATP + YBR299W_translocate_1 -> H+ + phosphate + ADP + YBR299W_translocate_2  (cytoplasm)

14367. YBR299W_Post_translation_PSTA_sec_SEC61SEC63C_complex
   YBR299W_translocate_2 -> YBR299W_translocate_3  (cytoplasm)

14368. YCL005W_A signal peptide recognition (YCL005W_A_co_translation_TC_sec_SRPC_complex)
   YCL005W_A_peptide -> YCL005W_A_translocate_1  (cytoplasm)

14369. YCL005W_A signal peptide recognition (YCL005W_A_co_translation_TC_sec_SRC_complex)
   YCL005W_A_translocate_1 -> YCL005W_A_translocate_2  (cytoplasm)

14370. Biding of YCL005W_A-SRPC-SRC to the translocator SEC61C SRCPC and SRC dissociation (YCL005W_A_co_translation_TC_sec_SEC61C_complex)
   2 H2O + 2 GTP + YCL005W_A_translocate_2 -> H+ + 2 phosphate + 2 GDP + YCL005W_A_translocate_3  (cytoplasm)

14371. Biding of YCL005W_A-SRPC-SRC to the translocator SEC61C alternative SRCPC and SRC dissociation (YCL005W_A_co_translation_TC_sec_SSH1C_complex)
   2 H2O + 2 GTP + YCL005W_A_translocate_2 -> H+ + 2 phosphate + 2 GDP + YCL005W_A_translocate_3  (cytoplasm)

14372. YCL018W folding into c (YCL018W_folding_c)
   YCL018W_peptide -> YCL018W_folding  (cytoplasm)

14373. YCL018W Misfolding (YCL018W_misfold_c)
   YCL018W_folding -> YCL018W_misfolding  (cytoplasm)

14374. YCL018W Misfolding (YCL018W_degradation_misfolding_c)
   YCL018W_misfolding -> YCL018W_subunit  (cytoplasm)

14375. r_YCL018W_subunit_degradation
   473 H2O + 473 ATP + YCL018W_subunit -> 473 H+ + 473 phosphate + 23 L-glutamate + 8 L-methionine + 37 L-alanine + 9 L-glutamine + 473 ADP + 23 L-aspartate + 29 L-glycine + 11 L-arginine + 14 L-asparagine + 25 L-serine + 2 L-cysteine + 6 L-histidine + 25 L-isoleucine + 23 L-proline + 16 L-threonine + 4 L-tryptophan + 4 L-tyrosine + 40 L-leucine + 28 L-lysine + 10 L-phenylalanine + 28 L-valine  (cytoplasm)

14376. YCL025C_Post_translation_PSTA_sec_RAC_complex
   YCL025C_peptide -> YCL025C_translocate_1  (cytoplasm)

14377. YCL025C_Post_translation_PSTA_sec_Ssa1_Ydj1_Snl1_complex
   H2O + ATP + YCL025C_translocate_1 -> H+ + phosphate + ADP + YCL025C_translocate_2  (cytoplasm)

14378. YCL025C_Post_translation_PSTA_sec_SEC61SEC63C_complex
   YCL025C_translocate_2 -> YCL025C_translocate_3  (cytoplasm)

14379. YCL030C folding into c (YCL030C_folding_c)
   YCL030C_peptide -> YCL030C_folding  (cytoplasm)

14380. YCL030C Misfolding (YCL030C_misfold_c)
   YCL030C_folding -> YCL030C_misfolding  (cytoplasm)

14381. YCL030C Misfolding (YCL030C_degradation_misfolding_c)
   YCL030C_misfolding -> YCL030C_subunit  (cytoplasm)

14382. r_YCL030C_subunit_degradation
   1038 H2O + 1038 ATP + YCL030C_subunit -> 1038 H+ + 1038 phosphate + 67 L-glutamate + 15 L-methionine + 65 L-alanine + 36 L-glutamine + 1038 ADP + 45 L-aspartate + 52 L-glycine + 24 L-arginine + 34 L-asparagine + 57 L-serine + 11 L-cysteine + 13 L-histidine + 44 L-isoleucine + 35 L-proline + 33 L-threonine + 3 L-tryptophan + 22 L-tyrosine + 82 L-leucine + 63 L-lysine + 27 L-phenylalanine + 72 L-valine  (cytoplasm)

14383. YCL035C_Post_translation_PSTA_sec_RAC_complex
   YCL035C_peptide -> YCL035C_translocate_1  (cytoplasm)

14384. YCL035C_Post_translation_PSTA_sec_Ssa1_Ydj1_Snl1_complex
   H2O + ATP + YCL035C_translocate_1 -> H+ + phosphate + ADP + YCL035C_translocate_2  (cytoplasm)

14385. YCL035C_Post_translation_PSTA_sec_SEC61SEC63C_complex
   YCL035C_translocate_2 -> YCL035C_translocate_3  (cytoplasm)

14386. YCL038C_Post_translation_PSTA_sec_RAC_complex
   YCL038C_peptide -> YCL038C_translocate_1  (cytoplasm)

14387. YCL038C_Post_translation_PSTA_sec_Ssa1_Ydj1_Snl1_complex
   H2O + ATP + YCL038C_translocate_1 -> H+ + phosphate + ADP + YCL038C_translocate_2  (cytoplasm)

14388. YCL038C_Post_translation_PSTA_sec_SEC61SEC63C_complex
   YCL038C_translocate_2 -> YCL038C_translocate_3  (cytoplasm)

14389. YCL040W folding into c (YCL040W_folding_c)
   YCL040W_peptide -> YCL040W_folding  (cytoplasm)

14390. YCL040W Misfolding (YCL040W_misfold_c)
   YCL040W_folding -> YCL040W_misfolding  (cytoplasm)

14391. YCL040W Misfolding (YCL040W_degradation_misfolding_c)
   YCL040W_misfolding -> YCL040W_subunit  (cytoplasm)

14392. r_YCL040W_subunit_degradation
   650 H2O + 650 ATP + YCL040W_subunit -> 650 H+ + 650 phosphate + 33 L-glutamate + 15 L-methionine + 31 L-alanine + 19 L-glutamine + 650 ADP + 32 L-aspartate + 38 L-glycine + 22 L-arginine + 15 L-asparagine + 33 L-serine + 7 L-cysteine + 15 L-histidine + 27 L-isoleucine + 22 L-proline + 36 L-threonine + 2 L-tryptophan + 13 L-tyrosine + 59 L-leucine + 32 L-lysine + 19 L-phenylalanine + 31 L-valine  (cytoplasm)

14393. YCL043C signal peptide recognition (YCL043C_co_translation_TC_sec_SRPC_complex)
   YCL043C_peptide -> YCL043C_translocate_1  (cytoplasm)